A KEGG organism pathway
Organism: Vitreoscilla filiformis (Prokaryotes > Bacteria > Betaproteobacteria > Vitreoscilla) (part 2 of 2)
Derived from the reference map by orthology, which does not show that the pathway is active here.

## Further reactions
Pyruvate <=> Acetyl-CoA. Pyruvate + CoA + NAD+ <=> Acetyl-CoA + CO2 + NADH + H+ (R00209, EC 1.2.1.104). Catalysed by pyruvate dehydrogenase E1 component: VITFI_CDS2436; dihydrolipoyl dehydrogenase: VITFI_CDS2438, VITFI_CDS2741; pyruvate dehydrogenase E2 component (dihydrolipoyllysine-residue acetyltransferase): VITFI_CDS2437.
Pyruvate + Succinate semialdehyde <=> 2,4-Dihydroxyhept-2-enedioate. Succinate semialdehyde + Pyruvate <=> 2,4-Dihydroxyhept-2-enedioate (R01647, EC 4.1.2.52). Catalysed by 4-hydroxy-2-oxoheptanedioate aldolase: VITFI_CDS3402.
Succinate semialdehyde <=> Succinate. Succinate semialdehyde + NAD+ + H2O <=> Succinate + NADH + H+ (R00713, EC 1.2.1.16). Catalysed by succinate-semialdehyde dehydrogenase / glutarate-semialdehyde dehydrogenase: VITFI_CDS3056.
Succinate semialdehyde <=> Succinate. Succinate semialdehyde + NADP+ + H2O <=> Succinate + NADPH + H+ (R00714, EC 1.2.1.16, 1.2.1.79). Catalysed by succinate-semialdehyde dehydrogenase / glutarate-semialdehyde dehydrogenase: VITFI_CDS3056.
(S)-3-Hydroxybutanoyl-CoA <=> Acetoacetyl-CoA. (S)-3-Hydroxybutanoyl-CoA + NADP+ <=> Acetoacetyl-CoA + NADPH + H+ (R01976, EC 1.1.1.157). Catalysed by 3-hydroxybutyryl-CoA dehydrogenase: VITFI_CDS1587, VITFI_CDS2577, VITFI_CDS3426.
Oxaloacetate <=> Phosphoenolpyruvate. GTP + Oxaloacetate <=> GDP + Phosphoenolpyruvate + CO2 (R00431, EC 4.1.1.32). Catalysed by phosphoenolpyruvate carboxykinase (GTP): VITFI_CDS0835.
Oxaloacetate <=> Phosphoenolpyruvate. ITP + Oxaloacetate <=> IDP + Phosphoenolpyruvate + CO2 (R00726, EC 4.1.1.32). Catalysed by phosphoenolpyruvate carboxykinase (GTP): VITFI_CDS0835.
L-Glutamate <=> L-Glutamine. 2 L-Glutamate + NADP+ <=> L-Glutamine + 2-Oxoglutarate + NADPH + H+ (R00114, EC 1.4.1.13). Catalysed by glutamate synthase (NADPH) large chain: VITFI_CDS0281; glutamate synthase (NADPH) small chain: VITFI_CDS0280.
L-Glutamate <=> 2-Oxoglutarate. L-Glutamate + NAD+ + H2O <=> 2-Oxoglutarate + Ammonia + NADH + H+ (R00243, EC 1.4.1.3). Catalysed by glutamate dehydrogenase (NAD(P)+): VITFI_CDS0426.
2-Oxoglutarate <=> Succinyl-CoA. 2-Oxoglutarate + CoA + NAD+ <=> Succinyl-CoA + CO2 + NADH + H+ (R08549, EC 1.2.1.105). Catalysed by 2-oxoglutarate dehydrogenase E1 component: VITFI_CDS2743; dihydrolipoyl dehydrogenase: VITFI_CDS2438, VITFI_CDS2741; 2-oxoglutarate dehydrogenase E2 component (dihydrolipoamide succinyltransferase): VITFI_CDS2742.
4-Aminobutanoate <=> Succinate semialdehyde. 4-Aminobutanoate + 2-Oxoglutarate <=> Succinate semialdehyde + L-Glutamate (R01648, EC 2.6.1.19). Catalysed by 4-aminobutyrate aminotransferase / (S)-3-amino-2-methylpropionate transaminase / 5-aminovalerate transaminase: VITFI_CDS3051.
L-Glutamate <=> L-Glutamyl-tRNA(Glu). tRNA(Glu) + L-Glutamate + ATP <=> L-Glutamyl-tRNA(Glu) + Diphosphate + AMP (R05578, EC 6.1.1.17). Catalysed by glutamyl-tRNA synthetase: VITFI_CDS2926.
L-Glutamyl-tRNA(Glu) <=> (S)-4-Amino-5-oxopentanoate. L-Glutamyl-tRNA(Glu) + NADPH + H+ <=> (S)-4-Amino-5-oxopentanoate + tRNA(Glu) + NADP+ (R04109, EC 1.2.1.70). Catalysed by glutamyl-tRNA reductase: VITFI_CDS3104.
(S)-4-Amino-5-oxopentanoate <=> 5-Aminolevulinate. 5-Aminolevulinate <=> (S)-4-Amino-5-oxopentanoate (R02272, EC 5.4.3.8). Catalysed by glutamate-1-semialdehyde 2,1-aminomutase: VITFI_CDS0252, VITFI_CDS1684, VITFI_CDS3076.
5-Aminolevulinate <=> Porphobilinogen. 2 5-Aminolevulinate <=> Porphobilinogen + 2 H2O (R00036, EC 4.2.1.24). Catalysed by porphobilinogen synthase: VITFI_CDS1028.
Porphobilinogen <=> Hydroxymethylbilane. 4 Porphobilinogen + H2O <=> Hydroxymethylbilane + 4 Ammonia (R00084, EC 2.5.1.61). Catalysed by hydroxymethylbilane synthase: VITFI_CDS3125.
Hydroxymethylbilane <=> Uroporphyrinogen III. Hydroxymethylbilane <=> Uroporphyrinogen III + H2O (R03165, EC 4.2.1.75). Catalysed by uroporphyrinogen-III synthase: VITFI_CDS3126.
Uroporphyrinogen III <=> Precorrin 2. 2 S-Adenosyl-L-methionine + Uroporphyrinogen III <=> 2 S-Adenosyl-L-homocysteine + Precorrin 2 (R03194, EC 2.1.1.107). Catalysed by uroporphyrin-III C-methyltransferase: VITFI_CDS2456; uroporphyrin-III C-methyltransferase: VITFI_CDS3127.
Isocitrate <=> Glyoxylate. Isocitrate <=> Succinate + Glyoxylate (R00479, EC 4.1.3.1). Catalysed by isocitrate/methylisocitrate lyase: VITFI_CDS2215.
3-Phospho-D-glycerate <=> 3-Phosphonooxypyruvate. 3-Phospho-D-glycerate + NAD+ <=> 3-Phosphonooxypyruvate + NADH + H+ (R01513, EC 1.1.1.95). Catalysed by D-3-phosphoglycerate dehydrogenase / 2-oxoglutarate reductase: VITFI_CDS1927.
D-Fructose 6-phosphate <=> D-Fructose 1,6-bisphosphate. Diphosphate + D-Fructose 6-phosphate <=> Orthophosphate + D-Fructose 1,6-bisphosphate (R00764, EC 2.7.1.90). Catalysed by ATP-dependent phosphofructokinase / diphosphate-dependent phosphofructokinase: VITFI_CDS2511.
D-Ribose 5-phosphate <=> 5-Phospho-alpha-D-ribose 1-diphosphate. ATP + D-Ribose 5-phosphate <=> AMP + 5-Phospho-alpha-D-ribose 1-diphosphate (R01049, EC 2.7.6.1). Catalysed by ribose-phosphate pyrophosphokinase: VITFI_CDS2678.
D-Lysine <=> 6-Amino-2-oxohexanoate. D-Lysine + 2-Oxo acid <=> 6-Amino-2-oxohexanoate + D-Amino acid (R02851, EC 2.6.1.21). Catalysed by D-alanine transaminase: VITFI_CDS1022.
L-Serine <=> O-Acetyl-L-serine. L-Serine + Acetyl-CoA <=> O-Acetyl-L-serine + CoA (R00586, EC 2.3.1.30). Catalysed by serine O-acetyltransferase: VITFI_CDS0686, VITFI_CDS2356, VITFI_CDS3035.
Hydrogen sulfide + O-Acetyl-L-serine <=> Acetate + L-Cysteine. O-Acetyl-L-serine + Hydrogen sulfide <=> L-Cysteine + Acetate (R00897, EC 2.5.1.47). Catalysed by cysteine synthase: VITFI_CDS2807.
L-Serine <=> 5,10-Methylenetetrahydromethanopterin. L-Serine + 5,6,7,8-Tetrahydromethanopterin <=> 5,10-Methylenetetrahydromethanopterin + Glycine + H2O (R09099, EC 2.1.2.1). Catalysed by glycine hydroxymethyltransferase: VITFI_CDS1692.
2-Phospho-D-glycerate <=> 3-Phospho-D-glycerate (R01518, EC 5.4.2.11). Catalysed by 2,3-bisphosphoglycerate-dependent phosphoglycerate mutase: VITFI_CDS0336; 2,3-bisphosphoglycerate-dependent phosphoglycerate mutase: VITFI_CDS0063.
alpha-D-Glucose 6-phosphate <=> beta-D-Fructose 6-phosphate (R02740, EC 5.3.1.9). Catalysed by glucose-6-phosphate isomerase: VITFI_CDS0270.
4-Maleylacetoacetate <=> 4-Fumarylacetoacetate (R03181, EC 5.2.1.2). Catalysed by maleylacetoacetate isomerase: VITFI_CDS2048.
2,5-Dihydroxybenzoate <=> Maleylpyruvate. 2,5-Dihydroxybenzoate + Oxygen <=> Maleylpyruvate (R02656, EC 1.13.11.4). Catalysed by gentisate 1,2-dioxygenase: VITFI_CDS3373.
Maleylpyruvate <=> 3-Fumarylpyruvate (R03868, EC 5.2.1.4). Catalysed by maleylpyruvate isomerase: VITFI_CDS3371.
3-Fumarylpyruvate <=> Fumarate + Pyruvate. 3-Fumarylpyruvate + H2O <=> Fumarate + Pyruvate (R01085, EC 3.7.1.20). Catalysed by fumarylpyruvate hydrolase: VITFI_CDS2047, VITFI_CDS3372.
4-Hydroxybenzoate <=> Phenol. 4-Hydroxybenzoate <=> Phenol + CO2 (R01238, EC 4.1.1.61). Catalysed by flavin prenyltransferase: VITFI_CDS3108.
3,4-Dihydroxybenzoate <=> 4-Carboxy-2-hydroxymuconate semialdehyde. 3,4-Dihydroxybenzoate + Oxygen <=> 4-Carboxy-2-hydroxymuconate semialdehyde (R01632, EC 1.13.11.8). Catalysed by protocatechuate 4,5-dioxygenase, alpha chain: VITFI_CDS0352, VITFI_CDS3223; protocatechuate 4,5-dioxygenase, beta chain: VITFI_CDS0353, VITFI_CDS3224.
Formate <=> CO2. Formate + NAD+ <=> H+ + CO2 + NADH (R00519, EC 1.17.1.9). Catalysed by formate dehydrogenase major subunit: VITFI_CDS0308; formate dehydrogenase iron-sulfur subunit: VITFI_CDS0309, VITFI_CDS0375; formate dehydrogenase subunit delta: VITFI_CDS0307; formate dehydrogenase subunit gamma: VITFI_CDS0310, VITFI_CDS0374.
Benzoyl-CoA <=> 2,3-Epoxy-2,3-dihydrobenzoyl-CoA. Benzoyl-CoA + NADPH + H+ + Oxygen <=> 2,3-Epoxy-2,3-dihydrobenzoyl-CoA + NADP+ + H2O (R09555, EC 1.14.13.208). Catalysed by benzoyl-CoA 2,3-epoxidase subunit A: VITFI_CDS1589; benzoyl-CoA 2,3-epoxidase subunit B: VITFI_CDS1569, VITFI_CDS1590.
Benzoate <=> Benzoyl-CoA. ATP + Benzoate + CoA <=> AMP + Diphosphate + Benzoyl-CoA (R01422, EC 6.2.1.25). Catalysed by benzoate-CoA ligase: VITFI_CDS1599.
3-Hydroxybenzoate <=> 2,5-Dihydroxybenzoate. 3-Hydroxybenzoate + Oxygen + NADH + H+ <=> 2,5-Dihydroxybenzoate + NAD+ + H2O (R02589, EC 1.14.13.24). Catalysed by 3-hydroxybenzoate 6-monooxygenase: VITFI_CDS3374.
2,3-Dihydroxytoluene <=> 2-Hydroxy-6-keto-2,4-heptadienoate. 2,3-Dihydroxytoluene + Oxygen <=> 2-Hydroxy-6-keto-2,4-heptadienoate (R04089, EC 1.13.11.2). Catalysed by catechol 2,3-dioxygenase: VITFI_CDS1389.
S-(Hydroxymethyl)glutathione <=> S-Formylglutathione. S-(Hydroxymethyl)glutathione + NAD+ <=> S-Formylglutathione + NADH + H+ (R06983, EC 1.1.1.284). Catalysed by S-(hydroxymethyl)glutathione dehydrogenase / alcohol dehydrogenase: VITFI_CDS3351.
S-Formylglutathione <=> Formate. S-Formylglutathione + H2O <=> Formate + Glutathione (R00527, EC 3.1.2.12). Catalysed by S-formylglutathione hydrolase: VITFI_CDS3352.
Toluene <=> o-Cresol. Toluene + Oxygen + NADH + H+ <=> o-Cresol + NAD+ + H2O (R03560, EC 1.14.13.243). Catalysed by phenol/toluene 2-monooxygenase (NADH) P3/A3: VITFI_CDS1384; phenol/toluene 2-monooxygenase (NADH) P1/A1: VITFI_CDS1382; phenol/toluene 2-monooxygenase (NADH) P2/A2: VITFI_CDS1383; phenol/toluene 2-monooxygenase (NADH) P4/A4: VITFI_CDS1385; phenol/toluene 2-monooxygenase (NADH) P5/A5: VITFI_CDS1386; phenol/toluene 2-monooxygenase (NADH) P0/A0: VITFI_CDS1381.
o-Cresol <=> 2,3-Dihydroxytoluene. o-Cresol + Oxygen + NADH + H+ <=> 2,3-Dihydroxytoluene + NAD+ + H2O (R03608, EC 1.14.13.243). Catalysed by phenol/toluene 2-monooxygenase (NADH) P3/A3: VITFI_CDS1384; phenol/toluene 2-monooxygenase (NADH) P1/A1: VITFI_CDS1382; phenol/toluene 2-monooxygenase (NADH) P2/A2: VITFI_CDS1383; phenol/toluene 2-monooxygenase (NADH) P4/A4: VITFI_CDS1385; phenol/toluene 2-monooxygenase (NADH) P5/A5: VITFI_CDS1386; phenol/toluene 2-monooxygenase (NADH) P0/A0: VITFI_CDS1381.
Toluene <=> 3-Cresol. Toluene + Oxygen + NADPH + H+ <=> 3-Cresol + NADP+ + H2O (R03562, EC 1.14.13.-). Catalysed by toluene monooxygenase system protein A: VITFI_CDS2830; toluene monooxygenase system protein B: VITFI_CDS2831; toluene monooxygenase system ferredoxin subunit: VITFI_CDS2832; toluene monooxygenase system protein D: VITFI_CDS2833; toluene monooxygenase system protein E: VITFI_CDS2834; toluene monooxygenase electron transfer component: VITFI_CDS2835.
Toluene <=> 4-Cresol. Toluene + NADH + H+ + Oxygen <=> 4-Cresol + NAD+ + H2O (R05666, EC 1.14.13.236). Catalysed by toluene monooxygenase system protein A: VITFI_CDS2830; toluene monooxygenase system protein B: VITFI_CDS2831; toluene monooxygenase system ferredoxin subunit: VITFI_CDS2832; toluene monooxygenase system protein D: VITFI_CDS2833; toluene monooxygenase system protein E: VITFI_CDS2834; toluene monooxygenase electron transfer component: VITFI_CDS2835.
D-Gluconic acid <=> 2-Keto-D-gluconic acid. D-Gluconic acid + NADP+ <=> 2-Keto-D-gluconic acid + NADPH + H+ (R01739, EC 1.1.1.215). Catalysed by glyoxylate/hydroxypyruvate/2-ketogluconate reductase: VITFI_CDS2430.
L-Aspartate 4-semialdehyde <=> (2S,4S)-4-Hydroxy-2,3,4,5-tetrahydrodipicolinate. L-Aspartate 4-semialdehyde + Pyruvate <=> (2S,4S)-4-Hydroxy-2,3,4,5-tetrahydrodipicolinate + H2O (R10147, EC 4.3.3.7). Catalysed by 4-hydroxy-tetrahydrodipicolinate synthase: VITFI_CDS2890.
2-Hydroxy-5-carboxymethylmuconate semialdehyde <=> 5-Carboxymethyl-2-hydroxymuconate. 2-Hydroxy-5-carboxymethylmuconate semialdehyde + NADP+ + H2O <=> 5-Carboxymethyl-2-hydroxymuconate + NADPH + H+ (R04419, EC 1.1.1.312). Catalysed by 2-hydroxy-4-carboxymuconate semialdehyde hemiacetal dehydrogenase: VITFI_CDS3225.
2-Oxohept-3-enedioate <=> 2,4-Dihydroxyhept-2-enedioate. 2-Oxohept-3-enedioate + H2O <=> 2,4-Dihydroxyhept-2-enedioate (R04132, EC 4.2.1.-). Catalysed by 2-oxo-hept-3-ene-1,7-dioate hydratase: VITFI_CDS3405.
3-Hydroxypimeloyl-CoA <=> 3-Oxopimeloyl-CoA. 3-Hydroxypimeloyl-CoA + NAD+ <=> 3-Oxopimeloyl-CoA + NADH + H+ (R05305, EC 1.1.1.35). Catalysed by 3-hydroxyacyl-CoA dehydrogenase: VITFI_CDS2853.
3-Oxopimeloyl-CoA <=> Glutaryl-CoA. 3-Oxopimeloyl-CoA + CoA <=> Glutaryl-CoA + Acetyl-CoA (R05586, EC 2.3.1.16). Catalysed by acetyl-CoA acyltransferase: VITFI_CDS2852.
Xanthine <=> Urate. Xanthine + NAD+ + H2O <=> Urate + NADH + H+ (R02103, EC 1.17.1.4). Catalysed by xanthine dehydrogenase small subunit: VITFI_CDS0150; xanthine dehydrogenase large subunit: VITFI_CDS0151.
5-Hydroxyisourate <=> 5-Hydroxy-2-oxo-4-ureido-2,5-dihydro-1H-imidazole-5-carboxylate. 5-Hydroxyisourate + H2O <=> 5-Hydroxy-2-oxo-4-ureido-2,5-dihydro-1H-imidazole-5-carboxylate (R06601, EC 3.5.2.17). Catalysed by 5-hydroxyisourate hydrolase: VITFI_CDS1987.
(S)-Allantoin <=> Allantoate. (S)-Allantoin + H2O <=> Allantoate (R02425, EC 3.5.2.5). Catalysed by allantoinase: VITFI_CDS1989.
Urea <=> HCO3- + Ammonia. Urea + 2 H2O <=> HCO3- + 2 Ammonia (R13420, EC 3.5.1.5). Catalysed by urease subunit alpha: VITFI_CDS1756; urease subunit beta: VITFI_CDS1757; urease subunit gamma: VITFI_CDS1758.
Ammonia <=> L-Glutamine. ATP + L-Glutamate + Ammonia <=> ADP + Orthophosphate + L-Glutamine (R00253, EC 6.3.1.2). Catalysed by glutamine synthetase: VITFI_CDS1862, VITFI_CDS2201, VITFI_CDS2209, VITFI_CDS2241.
(S)-Allantoin <=> (R)(-)-Allantoin (R03925, EC 5.1.99.3). Catalysed by allantoin racemase: VITFI_CDS0543.
3'-Phosphoadenylyl sulfate <=> Adenylyl sulfate. 3'-Phosphoadenylyl sulfate + H2O <=> Adenylyl sulfate + Orthophosphate (R00508, EC 3.1.3.7). Catalysed by 3'(2'), 5'-bisphosphate nucleotidase: VITFI_CDS1092.
Nitrogen <=> Ammonia. 16 ATP + Nitrogen + 8 Reduced ferredoxin + 8 H+ + 16 H2O <=> 16 Orthophosphate + 16 ADP + 8 Oxidized ferredoxin + 2 Ammonia + Hydrogen (R05185, EC 1.18.6.1). Catalysed by nitrogenase molybdenum-iron protein alpha chain: VITFI_CDS0583; nitrogenase iron protein NifH: VITFI_CDS0584; nitrogenase molybdenum-iron protein beta chain: VITFI_CDS0582.
Thiosulfate <=> Sulfite. Thiosulfate + Cyanide ion <=> Sulfite + Thiocyanate (R01931, EC 2.8.1.1). Catalysed by thiosulfate/3-mercaptopyruvate sulfurtransferase: VITFI_CDS2362; thiosulfate sulfurtransferase: VITFI_CDS0988.
Parapyruvate <=> Pyruvate. Parapyruvate <=> 2 Pyruvate (R00008, EC 4.1.3.17). Catalysed by 4-hydroxy-4-methyl-2-oxoglutarate aldolase: VITFI_CDS3221.
D-Glucose 1-phosphate <=> UDP-glucose. UTP + D-Glucose 1-phosphate <=> Diphosphate + UDP-glucose (R00289, EC 2.7.7.9). Catalysed by UTP--glucose-1-phosphate uridylyltransferase: VITFI_CDS2980.
UDP-glucose <=> UDP-glucuronate. UDP-glucose + H2O + 2 NAD+ <=> UDP-glucuronate + 2 NADH + 2 H+ (R00286, EC 1.1.1.22). Catalysed by UDPglucose 6-dehydrogenase: VITFI_CDS1305.
4-Carboxy-4-hydroxy-2-oxoadipate <=> Pyruvate + Oxaloacetate. 4-Carboxy-4-hydroxy-2-oxoadipate <=> Oxaloacetate + Pyruvate (R00350, EC 4.1.3.17). Catalysed by 4-hydroxy-4-methyl-2-oxoglutarate aldolase: VITFI_CDS3221.
O-Phospho-L-serine <=> L-Serine. O-Phospho-L-serine + H2O <=> L-Serine + Orthophosphate (R00582, EC 3.1.3.3). Catalysed by phosphoserine phosphatase: VITFI_CDS2265; phosphoserine / homoserine phosphotransferase: VITFI_CDS2218.
Ethanol <=> Acetaldehyde. Ethanol + NAD+ <=> Acetaldehyde + NADH + H+ (R00754, EC 1.1.1.1). Catalysed by S-(hydroxymethyl)glutathione dehydrogenase / alcohol dehydrogenase: VITFI_CDS3351.
D-Fructose 1-phosphate <=> Glycerone phosphate. D-Fructose 1-phosphate <=> Glycerone phosphate + D-Glyceraldehyde (R02568, EC 4.1.2.13). Catalysed by fructose-bisphosphate aldolase, class II: VITFI_CDS0601, VITFI_CDS1285.
beta-D-Glucose <=> beta-D-Glucose 6-phosphate. ATP + beta-D-Glucose <=> ADP + beta-D-Glucose 6-phosphate (R01600, EC 2.7.1.2). Catalysed by glucokinase: VITFI_CDS1906.
alpha-D-Glucose <=> alpha-D-Glucose 6-phosphate. ATP + alpha-D-Glucose <=> ADP + alpha-D-Glucose 6-phosphate (R01786, EC 2.7.1.2). Catalysed by glucokinase: VITFI_CDS1906.
D-Glucose 1-phosphate <=> alpha-D-Glucose 6-phosphate (R00959, EC 5.4.2.2). Catalysed by phosphoglucomutase: VITFI_CDS3306.
Butanal <=> Butanoyl-CoA. Butanal + CoA + NAD+ <=> Butanoyl-CoA + NADH + H+ (R01172, EC 1.2.1.10, 1.2.1.87). Catalysed by acetaldehyde/propanal dehydrogenase: VITFI_CDS1375.
Butanoyl-CoA <=> Crotonoyl-CoA. Butanoyl-CoA + FAD <=> FADH2 + Crotonoyl-CoA (R01175, EC 1.3.8.1). Catalysed by butyryl-CoA dehydrogenase: VITFI_CDS1171.
Pyridoxamine <=> Pyridoxal. Pyridoxamine + H2O + Oxygen <=> Pyridoxal + Ammonia + Hydrogen peroxide (R01710, EC 1.4.3.5). Catalysed by pyridoxamine 5'-phosphate oxidase: VITFI_CDS1700.
Pyridoxine <=> Pyridoxal. Pyridoxine + Oxygen <=> Pyridoxal + Hydrogen peroxide (R01711, EC 1.4.3.5). Catalysed by pyridoxamine 5'-phosphate oxidase: VITFI_CDS1700.
L-Homoserine <=> O-Phospho-L-homoserine. ATP + L-Homoserine <=> ADP + O-Phospho-L-homoserine (R01771, EC 2.7.1.39). Catalysed by phosphoserine / homoserine phosphotransferase: VITFI_CDS2218; homoserine kinase type II: VITFI_CDS0388.
O-Phospho-L-homoserine <=> L-Threonine. O-Phospho-L-homoserine + H2O <=> L-Threonine + Orthophosphate (R01466, EC 4.2.3.1). Catalysed by threonine synthase: VITFI_CDS2619.
L-Threonine <=> Glycine. L-Threonine <=> Glycine + Acetaldehyde (R00751, EC 4.1.2.48). Catalysed by threonine aldolase: VITFI_CDS0781.
L-Homoserine <=> L-Aspartate 4-semialdehyde. L-Homoserine + NAD+ <=> L-Aspartate 4-semialdehyde + NADH + H+ (R01773, EC 1.1.1.3). Catalysed by homoserine dehydrogenase: VITFI_CDS2623.
L-Homoserine <=> L-Aspartate 4-semialdehyde. L-Homoserine + NADP+ <=> L-Aspartate 4-semialdehyde + NADPH + H+ (R01775, EC 1.1.1.3). Catalysed by homoserine dehydrogenase: VITFI_CDS2623.
L-Homoserine <=> O-Succinyl-L-homoserine. Succinyl-CoA + L-Homoserine <=> CoA + O-Succinyl-L-homoserine (R01777, EC 2.3.1.46). Catalysed by homoserine O-acetyltransferase/O-succinyltransferase: VITFI_CDS0930.
N-Succinyl-LL-2,6-diaminoheptanedioate <=> LL-2,6-Diaminoheptanedioate. N-Succinyl-LL-2,6-diaminoheptanedioate + H2O <=> Succinate + LL-2,6-Diaminoheptanedioate (R02734, EC 3.5.1.18). Catalysed by succinyl-diaminopimelate desuccinylase: VITFI_CDS1835, VITFI_CDS1991.
LL-2,6-Diaminoheptanedioate <=> meso-2,6-Diaminoheptanedioate (R02735, EC 5.1.1.7). Catalysed by diaminopimelate epimerase: VITFI_CDS0830.
meso-2,6-Diaminoheptanedioate <=> L-Lysine. meso-2,6-Diaminoheptanedioate <=> L-Lysine + CO2 (R00451, EC 4.1.1.20). Catalysed by diaminopimelate decarboxylase: VITFI_CDS2587.
2-Carboxy-2,5-dihydro-5-oxofuran-2-acetate <=> 2-Oxo-2,3-dihydrofuran-5-acetate. 2-Carboxy-2,5-dihydro-5-oxofuran-2-acetate <=> 2-Oxo-2,3-dihydrofuran-5-acetate + CO2 (R03470, EC 4.1.1.44). Catalysed by 4-carboxymuconolactone decarboxylase: VITFI_CDS0303, VITFI_CDS2871.
3-Hydroxy-3-(4-methylpent-3-en-1-yl)glutaryl-CoA <=> 7-Methyl-3-oxo-6-octenoyl-CoA. 3-Hydroxy-3-(4-methylpent-3-en-1-yl)glutaryl-CoA <=> 7-Methyl-3-oxo-6-octenoyl-CoA + Acetate (R08090, EC 4.1.3.4). Catalysed by hydroxymethylglutaryl-CoA lyase: VITFI_CDS2825.
7-Methyl-3-oxo-6-octenoyl-CoA <=> 5-Methylhex-4-enoyl-CoA + Acetyl-CoA. 7-Methyl-3-oxo-6-octenoyl-CoA + CoA <=> 5-Methylhex-4-enoyl-CoA + Acetyl-CoA (R08091, EC 2.3.1.16). Catalysed by acetyl-CoA acyltransferase: VITFI_CDS2852.
(2E)-5-Methylhexa-2,4-dienoyl-CoA <=> 3-Hydroxy-5-methylhex-4-enoyl-CoA. (2E)-5-Methylhexa-2,4-dienoyl-CoA + H2O <=> 3-Hydroxy-5-methylhex-4-enoyl-CoA (R08093, EC 4.2.1.17). Catalysed by enoyl-CoA hydratase: VITFI_CDS3210.
5-Methyl-3-oxo-4-hexenoyl-CoA <=> 3-Methylcrotonyl-CoA. 5-Methyl-3-oxo-4-hexenoyl-CoA + CoA <=> 3-Methylcrotonyl-CoA + Acetyl-CoA (R08095, EC 2.3.1.16). Catalysed by acetyl-CoA acyltransferase: VITFI_CDS2852.
O-Phospho-L-serine <=> 3-Phosphonooxypyruvate. O-Phospho-L-serine + 2-Oxoglutarate <=> 3-Phosphonooxypyruvate + L-Glutamate (R04173, EC 2.6.1.52). Catalysed by phosphoserine aminotransferase: VITFI_CDS2412.
2,3,4,5-Tetrahydrodipicolinate <=> (2S,4S)-4-Hydroxy-2,3,4,5-tetrahydrodipicolinate. 2,3,4,5-Tetrahydrodipicolinate + NAD+ + H2O <=> (2S,4S)-4-Hydroxy-2,3,4,5-tetrahydrodipicolinate + NADH + H+ (R04198, EC 1.17.1.8). Catalysed by 4-hydroxy-tetrahydrodipicolinate reductase: VITFI_CDS1430.
2,3,4,5-Tetrahydrodipicolinate <=> (2S,4S)-4-Hydroxy-2,3,4,5-tetrahydrodipicolinate. 2,3,4,5-Tetrahydrodipicolinate + NADP+ + H2O <=> (2S,4S)-4-Hydroxy-2,3,4,5-tetrahydrodipicolinate + NADPH + H+ (R04199, EC 1.17.1.8). Catalysed by 4-hydroxy-tetrahydrodipicolinate reductase: VITFI_CDS1430.
Protoanemonin <=> cis-Acetylacrylate. Protoanemonin + H2O <=> cis-Acetylacrylate (R05510, EC 3.1.1.45). Catalysed by carboxymethylenebutenolidase: VITFI_CDS0475, VITFI_CDS3431.
2-Hydroxy-2-hydropyrone-4,6-dicarboxylate <=> 2-Pyrone-4,6-dicarboxylate. 2-Hydroxy-2-hydropyrone-4,6-dicarboxylate + NAD+ <=> 2-Pyrone-4,6-dicarboxylate + NADH + H+ (R04278, EC 1.1.1.312). Catalysed by 2-hydroxy-4-carboxymuconate semialdehyde hemiacetal dehydrogenase: VITFI_CDS3225.
2-Pyrone-4,6-dicarboxylate <=> (1E)-4-Oxobut-1-ene-1,2,4-tricarboxylate. 2-Pyrone-4,6-dicarboxylate + H2O <=> (1E)-4-Oxobut-1-ene-1,2,4-tricarboxylate (R04277, EC 3.1.1.57). Catalysed by 2-pyrone-4,6-dicarboxylate lactonase: VITFI_CDS3222.
2-Hydroxy-2-hydropyrone-4,6-dicarboxylate <=> 2-Pyrone-4,6-dicarboxylate. 2-Hydroxy-2-hydropyrone-4,6-dicarboxylate + NADP+ <=> 2-Pyrone-4,6-dicarboxylate + NADPH + H+ (R04279, EC 1.1.1.312). Catalysed by 2-hydroxy-4-carboxymuconate semialdehyde hemiacetal dehydrogenase: VITFI_CDS3225.
2,3,4,5-Tetrahydrodipicolinate <=> N-Succinyl-2-L-amino-6-oxoheptanedioate. Succinyl-CoA + 2,3,4,5-Tetrahydrodipicolinate + H2O <=> CoA + N-Succinyl-2-L-amino-6-oxoheptanedioate (R04365, EC 2.3.1.117). Catalysed by 2,3,4,5-tetrahydropyridine-2,6-dicarboxylate N-succinyltransferase: VITFI_CDS1837.
N-Succinyl-LL-2,6-diaminoheptanedioate <=> N-Succinyl-2-L-amino-6-oxoheptanedioate. N-Succinyl-LL-2,6-diaminoheptanedioate + 2-Oxoglutarate <=> N-Succinyl-2-L-amino-6-oxoheptanedioate + L-Glutamate (R04475, EC 2.6.1.17). Catalysed by acetylornithine/N-succinyldiaminopimelate aminotransferase: VITFI_CDS2545; N-succinyldiaminopimelate aminotransferase: VITFI_CDS1839.
4-Carboxy-4-hydroxy-2-oxoadipate <=> (1E,3E)-4-Hydroxybuta-1,3-diene-1,2,4-tricarboxylate. 4-Carboxy-4-hydroxy-2-oxoadipate <=> (1E)-4-Oxobut-1-ene-1,2,4-tricarboxylate + H2O (R04478, EC 4.2.1.83). Catalysed by 4-oxalmesaconate hydratase: VITFI_CDS2859.
cis-4-Carboxymethylenebut-2-en-4-olide <=> 2-Maleylacetate. cis-4-Carboxymethylenebut-2-en-4-olide + H2O <=> 2-Maleylacetate (R03893, EC 3.1.1.45). Catalysed by carboxymethylenebutenolidase: VITFI_CDS0475, VITFI_CDS3431.
3-Sulfocatechol <=> 2-Hydroxymuconate. 3-Sulfocatechol + Oxygen + H2O <=> 2-Hydroxymuconate + Sulfite (R07795, EC 1.13.11.2). Catalysed by catechol 2,3-dioxygenase: VITFI_CDS1389.
Ethanol <=> Acetaldehyde. Ethanol + 2 Ferricytochrome c <=> 2 Ferrocytochrome c + Acetaldehyde + 2 H+ (R05198, EC 1.1.2.8). Catalysed by alcohol dehydrogenase (cytochrome c): VITFI_CDS0192.
2-Chloroethanol <=> Chloroacetaldehyde. 2-Chloroethanol + 2 Ferricytochrome c <=> Chloroacetaldehyde + 2 Ferrocytochrome c + 2 H+ (R05285, EC 1.1.2.8). Catalysed by alcohol dehydrogenase (cytochrome c): VITFI_CDS0192.
Chloroacetic acid <=> Glycolate. Chloroacetic acid + H2O <=> Glycolate + Hydrochloric acid (R05287, EC 3.8.1.2). Catalysed by 2-haloacid dehalogenase: VITFI_CDS0971.
trans-3-Chloro-2-propene-1-ol <=> trans-3-Chloroallyl aldehyde. trans-3-Chloro-2-propene-1-ol + NAD+ <=> trans-3-Chloroallyl aldehyde + NADH + H+ (R05233, EC 1.1.1.1). Catalysed by S-(hydroxymethyl)glutathione dehydrogenase / alcohol dehydrogenase: VITFI_CDS3351.
cis-3-Chloro-2-propene-1-ol <=> cis-3-Chloroallyl aldehyde. cis-3-Chloro-2-propene-1-ol + NAD+ <=> cis-3-Chloroallyl aldehyde + NADH + H+ (R05234, EC 1.1.1.1). Catalysed by S-(hydroxymethyl)glutathione dehydrogenase / alcohol dehydrogenase: VITFI_CDS3351.
3-Vinylcatechol <=> 2-Hydroxy-6-oxoocta-2,4,7-trienoate. 3-Vinylcatechol + Oxygen <=> 2-Hydroxy-6-oxoocta-2,4,7-trienoate (R05404, EC 1.13.11.2). Catalysed by catechol 2,3-dioxygenase: VITFI_CDS1389.
2-Hydroxy-6-oxoocta-2,4,7-trienoate <=> 2-Hydroxy-2,4-pentadienoate + Acrylic acid. 2-Hydroxy-6-oxoocta-2,4,7-trienoate + H2O <=> 2-Hydroxy-2,4-pentadienoate + Acrylic acid (R05362, EC 3.7.1.9). Catalysed by 2-hydroxymuconate-semialdehyde hydrolase: VITFI_CDS1372.
Benzoylacetyl-CoA <=> Benzoyl-CoA. Benzoylacetyl-CoA + CoA <=> Benzoyl-CoA + Acetyl-CoA (R05506, EC 2.3.1.16). Catalysed by acetyl-CoA acyltransferase: VITFI_CDS2852.
3-(3-Hydroxyphenyl)propanoic acid <=> 3-(2,3-Dihydroxyphenyl)propanoate. 3-(3-Hydroxyphenyl)propanoic acid + Oxygen + NADH + H+ <=> 3-(2,3-Dihydroxyphenyl)propanoate + H2O + NAD+ (R06786, EC 1.14.13.127). Catalysed by 3-(3-hydroxy-phenyl)propionate hydroxylase: VITFI_CDS0230.
Phenylpropanoate <=> cis-3-(Carboxy-ethyl)-3,5-cyclo-hexadiene-1,2-diol. Phenylpropanoate + Oxygen + NADH + H+ <=> cis-3-(Carboxy-ethyl)-3,5-cyclo-hexadiene-1,2-diol + NAD+ (R06782, EC 1.14.12.19). Catalysed by 3-phenylpropionate/trans-cinnamate dioxygenase ferredoxin reductase component: VITFI_CDS3231.
4-Chlorocatechol <=> 5-Chloro-2-hydroxymuconic semialdehyde. 4-Chlorocatechol + Oxygen <=> 5-Chloro-2-hydroxymuconic semialdehyde (R05406, EC 1.13.11.2). Catalysed by catechol 2,3-dioxygenase: VITFI_CDS1389.
Lactoyl-CoA <=> (S)-Lactate. Lactoyl-CoA + Acetate <=> (S)-Lactate + Acetyl-CoA (R05508, EC 2.8.3.1). Catalysed by propionate CoA-transferase: VITFI_CDS3130.
cis-2-Chloro-4-carboxymethylenebut-2-en-1,4-olide <=> 2-Chloromaleylacetate. cis-2-Chloro-4-carboxymethylenebut-2-en-1,4-olide + H2O <=> 2-Chloromaleylacetate (R05511, EC 3.1.1.45). Catalysed by carboxymethylenebutenolidase: VITFI_CDS0475, VITFI_CDS3431.
trans-4-Carboxymethylenebut-2-en-4-olide <=> 2-Maleylacetate. trans-4-Carboxymethylenebut-2-en-4-olide + H2O <=> 2-Maleylacetate (R06838, EC 3.1.1.45). Catalysed by carboxymethylenebutenolidase: VITFI_CDS0475, VITFI_CDS3431.
Ferulate <=> Feruloyl-CoA. Ferulate + CoA + ATP <=> Feruloyl-CoA + Products of ATP breakdown (R05744, EC 6.2.1.34). Catalysed by trans-feruloyl-CoA synthase: VITFI_CDS1568, VITFI_CDS3133.
2,5-Dichloro-carboxymethylenebut-2-en-4-olide <=> 2,5-Dichloro-4-oxohex-2-enedioate. 2,5-Dichloro-carboxymethylenebut-2-en-4-olide + H2O <=> 2,5-Dichloro-4-oxohex-2-enedioate (R06835, EC 3.1.1.45). Catalysed by carboxymethylenebutenolidase: VITFI_CDS0475, VITFI_CDS3431.
1-Hydroxymethylnaphthalene <=> 1-Naphthaldehyde. 1-Hydroxymethylnaphthalene + NAD+ <=> 1-Naphthaldehyde + NADH + H+ (R06917, EC 1.1.1.1). Catalysed by S-(hydroxymethyl)glutathione dehydrogenase / alcohol dehydrogenase: VITFI_CDS3351.
(2-Naphthyl)methanol <=> 2-Naphthaldehyde. (2-Naphthyl)methanol + NAD+ <=> 2-Naphthaldehyde + NADH + H+ (R06927, EC 1.1.1.1). Catalysed by S-(hydroxymethyl)glutathione dehydrogenase / alcohol dehydrogenase: VITFI_CDS3351.
Trinitrotoluene <=> 4-Hydroxylamino-2,6-dinitrotoluene. Trinitrotoluene + 2 NADPH + 2 H+ <=> 4-Hydroxylamino-2,6-dinitrotoluene + 2 NADP+ + H2O (R08014, EC 1.-.-.-). Catalysed by N-ethylmaleimide reductase: VITFI_CDS0811, VITFI_CDS2584.
2,4-Diamino-6-nitrotoluene <=> 2,4-Diamino-6-hydroxylaminotoluene (R08034, EC 1.12.99.6). Catalysed by hydrogenase large subunit: VITFI_CDS1842; hydrogenase small subunit: VITFI_CDS1841; uptake hydrogenase small subunit: VITFI_CDS2386; uptake hydrogenase large subunit: VITFI_CDS2385.
Trinitrotoluene <=> 4-Hydroxylamino-2,6-dinitrotoluene. Trinitrotoluene + 2 NADH + 2 H+ <=> 4-Hydroxylamino-2,6-dinitrotoluene + 2 NAD+ + H2O (R08017, EC 1.-.-.-). Catalysed by N-ethylmaleimide reductase: VITFI_CDS0811, VITFI_CDS2584.
Trinitrotoluene <=> 2-Hydroxylamino-4,6-dinitrotoluene. Trinitrotoluene + 2 NADH + 2 H+ <=> 2-Hydroxylamino-4,6-dinitrotoluene + 2 NAD+ + H2O (R08042, EC 1.-.-.-). Catalysed by N-ethylmaleimide reductase: VITFI_CDS0811, VITFI_CDS2584.
5-Fluoromuconolactone <=> 2-Maleylacetate. 5-Fluoromuconolactone + H2O <=> 2-Maleylacetate + Hydrofluoric acid (R08120, EC 3.1.1.45). Catalysed by carboxymethylenebutenolidase: VITFI_CDS0475, VITFI_CDS3431.
4-Fluoromuconolactone <=> 2-Maleylacetate. 4-Fluoromuconolactone + H2O <=> 2-Maleylacetate + Hydrofluoric acid (R08121, EC 3.1.1.45). Catalysed by carboxymethylenebutenolidase: VITFI_CDS0475, VITFI_CDS3431.
2,3,5-Trichlorodienelactone <=> 2,3,5-Trichloromaleylacetate. 2,3,5-Trichlorodienelactone + H2O <=> 2,3,5-Trichloromaleylacetate (R09136, EC 3.1.1.45). Catalysed by carboxymethylenebutenolidase: VITFI_CDS0475, VITFI_CDS3431.
3-Chloro-2-methyldienelactone <=> 3-Chloro-2-methylmaleylacetate. 3-Chloro-2-methyldienelactone + H2O <=> 3-Chloro-2-methylmaleylacetate (R09220, EC 3.1.1.45). Catalysed by carboxymethylenebutenolidase: VITFI_CDS0475, VITFI_CDS3431.
2-Chloro-5-methyl-cis-dienelactone <=> 2-Chloro-5-methylmaleylacetate. 2-Chloro-5-methyl-cis-dienelactone + H2O <=> 2-Chloro-5-methylmaleylacetate (R09222, EC 3.1.1.45). Catalysed by carboxymethylenebutenolidase: VITFI_CDS0475, VITFI_CDS3431.
3-O-Methylgallate <=> 2-Pyrone-4,6-dicarboxylate. 3-O-Methylgallate + Oxygen <=> 2-Pyrone-4,6-dicarboxylate + Methanol (R04280, EC 1.13.11.8). Catalysed by protocatechuate 4,5-dioxygenase, alpha chain: VITFI_CDS0352, VITFI_CDS3223; protocatechuate 4,5-dioxygenase, beta chain: VITFI_CDS0353, VITFI_CDS3224.
Gallate <=> (1E)-4-Oxobut-1-ene-1,2,4-tricarboxylate. Gallate + Oxygen <=> (1E)-4-Oxobut-1-ene-1,2,4-tricarboxylate (R09565, EC 1.13.11.57, 1.13.11.8). Catalysed by gallate dioxygenase: VITFI_CDS3502; protocatechuate 4,5-dioxygenase, alpha chain: VITFI_CDS0352, VITFI_CDS3223; protocatechuate 4,5-dioxygenase, beta chain: VITFI_CDS0353, VITFI_CDS3224.
3-O-Methylgallate <=> 4-Carboxy-2-hydroxy-6-methoxy-6-oxohexa-2,4-dienoate. 3-O-Methylgallate + Oxygen <=> 4-Carboxy-2-hydroxy-6-methoxy-6-oxohexa-2,4-dienoate (R09272, EC 1.13.11.8). Catalysed by protocatechuate 4,5-dioxygenase, alpha chain: VITFI_CDS0352, VITFI_CDS3223; protocatechuate 4,5-dioxygenase, beta chain: VITFI_CDS0353, VITFI_CDS3224.
Methanesulfonic acid <=> Sulfite. Methanesulfonic acid + NADH + H+ + Oxygen <=> Formaldehyde + NAD+ + Sulfite + H2O (R09513, EC 1.14.13.111). Catalysed by toluene monooxygenase system ferredoxin subunit: VITFI_CDS2832; toluene monooxygenase electron transfer component: VITFI_CDS2835.
3,4-Didehydroadipyl-CoA semialdehyde <=> 3,4-Didehydroadipyl-CoA. 3,4-Didehydroadipyl-CoA semialdehyde + NADP+ + H2O <=> 3,4-Didehydroadipyl-CoA + NADPH + H+ (R09554, EC 1.2.1.77). Catalysed by 3,4-dehydroadipyl-CoA semialdehyde dehydrogenase: VITFI_CDS1598.
3,24-Dioxocholest-4-en-26-oyl-CoA <=> 3-Oxochol-4-en-24-oyl-CoA. 3,24-Dioxocholest-4-en-26-oyl-CoA + CoA <=> 3-Oxochol-4-en-24-oyl-CoA + Propanoyl-CoA (R13467, EC 2.3.1.16). Catalysed by acetyl-CoA acyltransferase: VITFI_CDS2852.
3,22-Dioxochol-4-en-24-oyl-CoA <=> 3-Oxopregnene-20-carboxyl-CoA. 3,22-Dioxochol-4-en-24-oyl-CoA + CoA <=> 3-Oxopregnene-20-carboxyl-CoA + Acetyl-CoA (R13471, EC 2.3.1.16). Catalysed by acetyl-CoA acyltransferase: VITFI_CDS2852.
3-[(3aS,4S,5R,7aS)-5-Hydroxy-7a-methyl-1-oxooctahydro-1H-inden-4-yl]-3-oxopropanoyl-CoA <=> (3aS,4S,5R,7aS)-5-Hydroxy-7a-methyl-1-oxooctahydro-1H-indene-4-carboxyl-CoA + Acetyl-CoA. 3-[(3aS,4S,5R,7aS)-5-Hydroxy-7a-methyl-1-oxooctahydro-1H-inden-4-yl]-3-oxopropanoyl-CoA + CoA <=> (3aS,4S,5R,7aS)-5-Hydroxy-7a-methyl-1-oxooctahydro-1H-indene-4-carboxyl-CoA + Acetyl-CoA (R13479, EC 2.3.1.16). Catalysed by acetyl-CoA acyltransferase: VITFI_CDS2852.
9-Carboxy-6-methyl-3,7-dioxononanoyl-CoA <=> 7-Carboxy-4-methyl-5-oxoheptanoyl-CoA. 9-Carboxy-6-methyl-3,7-dioxononanoyl-CoA + CoA <=> 7-Carboxy-4-methyl-5-oxoheptanoyl-CoA + Acetyl-CoA (R13483, EC 2.3.1.16). Catalysed by acetyl-CoA acyltransferase: VITFI_CDS2852.

## Other genes on the map
VITFI_CDS1172: carnitine dehydratase [K01796; EC 5.1.99.4]
VITFI_CDS1314: fucose dissimilation pathway protein FucU [K02431; EC 5.1.3.29]
VITFI_CDS1634: ferredoxin, 2Fe-2S type, ISC system [K04755]
VITFI_CDS1660: ferredoxin [K04755]
VITFI_CDS1942: ferredoxin, 2Fe-2S type, ISC system [K04755]
VITFI_CDS3232: hypothetical protein [K04755]

This pathway is Microbial metabolism in diverse environments - Vitreoscilla filiformis.
KEGG pathway vff01120

## Modules complete in this genome
Pentose phosphate pathway, non-oxidative phase, fructose-6P => ribose-5P (M00007)
Homoprotocatechuate degradation, homoprotocatechuate => 2-oxohept-3-enedioate (M00533)
Benzene degradation, benzene => catechol (M00548)
Dissimilatory nitrate reduction, nitrate => ammonia (M00530)
Sulfur oxidation, SOX system, thiosulfate => sulfate (M00595)
Catechol meta-cleavage, catechol => acetyl-CoA / 4-methylcatechol => propanoyl-CoA (M00569)
CAM (Crassulacean acid metabolism), dark (M00168)
Reductive pentose phosphate cycle (Calvin cycle) (M00165)
Nitrogen fixation, nitrogen => ammonia (M00175)
Sulfide oxidation, sulfide => sulfur (M00985)
